Sulfur metabolism in Staphylococcus saprophyticus subsp. saprophyticus (strain ATCC 15305 / DSM 20229)
Subsystem of Path2Models BMID000000141366, a genome-scale metabolic model of Staphylococcus saprophyticus subsp. saprophyticus (strain ATCC 15305 / DSM 20229). It holds 12 reactions and 11 genes.
The model assigns no subsystems; reactions are grouped by the KEGG pathway of their KEGG reaction, so a group may be only a fragment of its pathway. Arrows are two-way because the pipeline did not curate directions.

- acetate + L-cysteine zwitterion <-> O-acetyl-L-serine zwitterion + hydrogen sulfide in the intracellular. O3-acetyl-L-serine:hydrogen-sulfide 2-amino-2-carboxyethyltransferase (EC 2.5.1.47, 2.5.1.49, 2.5.1.65, 4.2.99.8), encoded by SSP_RS01230 or cysK.
- CoA + O-acetyl-L-serine zwitterion <-> acetyl-CoA(4-) + L-serine in the intracellular. acetyl-CoA:L-serine O-acetyltransferase (EC 2.3.1.30), encoded by cysE.
- O-succinyl-L-homoserinate(1-) + hydrogen sulfide <-> homocysteine zwitterion + succinate(2-) in the intracellular. O4-succinyl-L-homoserine:hydrogen sulfide S-(3-amino-3-carboxypropyl)transferase (EC 2.5.1.-, 2.5.1.48, 4.2.99.9), encoded by SSP_RS01235 or SSP_RS12115.
- 3 H2O + 3 NADP(+) + hydrogen sulfide <-> 3 H(+) + 3 NADPH + HSO(3)(-) in the intracellular. hydrogen-sulfide:NADP+ oxidoreductase (EC 1.8.1.2, 1.8.2.2), encoded by SSP_RS12085 or SSP_RS12090 or SSP_RS12140.
- H(+) + thioredoxin disulfide + adenosine 3',5'-bisphosphate + HSO(3)(-) <-> thioredoxin + 3'-phosphoadenosine-5'-phosphosulfate in the intracellular. adenosine 3',5'-bisphosphate,sulfite:oxidized-thioredoxin oxidoreductase (3'-phosphoadenosine-5'-phosphosulfate -forming) (EC 1.8.4.8), encoded by SSP_RS12095.
- H(+) + 3'-phosphoadenosine-5'-phosphosulfate + ADP <-> adenosine 5'-phosphosulfate + ATP in the intracellular. ATP:adenylylsulfate 3'-phosphotransferase (EC 2.7.1.25), encoded by cysC.
- H(+) + ATP + sulfate <-> diphosphate(3-) + adenosine 5'-phosphosulfate in the intracellular. ATP:sulfate adenylyltransferase (EC 2.7.7.4), encoded by sat.
- H2O + 3'-phosphoadenosine-5'-phosphosulfate <-> adenosine 5'-phosphosulfate + phosphate in the intracellular. 3'-Phospho-5'-adenylyl sulfate 3'-phosphohydrolase (EC 3.1.3.7), encoded by cysC.
- H(+) + sulfate + ADP <-> adenosine 5'-phosphosulfate + phosphate in the intracellular. ADP:sulfate adenylyltransferase (EC 2.7.7.5), encoded by sat.
- H2O + adenosine 5'-phosphosulfate <-> 2 H(+) + AMP + sulfate in the intracellular. Adenylylsulfate sulfohydrolase (EC 3.6.2.1), encoded by sat.
- 8 H(+) + 3 reduced ferredoxin + HSO(3)(-) <-> 3 oxidized ferredoxin + 3 H2O + hydrogen sulfide in the intracellular. Hydrogen-sulfide:ferredoxin oxidoreductase (EC 1.8.7.1), encoded by SSP_RS12085 or SSP_RS12090 or SSP_RS12140.
- 3 H2O + hydrogen sulfide + an oxidized electron acceptor <-> 6 H(+) + AH2 + HSO(3)(-) in the intracellular. hydrogen-sulfide:acceptor oxidoreductase (EC 1.8.99.1), encoded by SSP_RS12085 or SSP_RS12090 or SSP_RS12140.